One subsystem of AGORA 1.03 Campylobacter hominis ATCC BAA-381, a genome-scale metabolic model of Campylobacter hominis ATCC BAA-381: 169 reactions and 14 genes (part 2 of 2).

92. Phospholipase A1 (phosphatidylethanolamine, n-C18:0), reversed
   2-Acyl-sn-glycero-3-phosphoethanolamine (n-C18:0) + H+ + octadecanoate (n-C18:0) -> H2O + phosphatidylethanolamine (dioctadecanoyl, n-C18:0)  (cytosol)
   Genes: 6666666.58932.peg.127

93. Phospholipase A2 (phosphatidylethanolamine, n-C18:0)
   H2O + phosphatidylethanolamine (dioctadecanoyl, n-C18:0) -> 1-Acyl-sn-glycero-3-phosphoethanolamine (n-C18:0) + H+ + octadecanoate (n-C18:0)  (cytosol)
   Genes: 6666666.58932.peg.127

94. Phospholipase A2 (phosphatidate, n-C18:0)
   H2O + 1,2-dioctadecanoyl-sn-glycerol 3-phosphate -> 1-octadecanoyl-sn-glycerol 3-phosphate + H+ + octadecanoate (n-C18:0)  (cytosol)
   Genes: 6666666.58932.peg.127

95. glycerol-3-phosphate acyltransferase (C18:1), EC 2.3.1.15
   Glycerol 3-phosphate + cis-octadec-11-enoyl-[acyl-carrier protein] (n-C18:1) -> 1-octadec-11-enoyl-sn-glycerol 3-phosphate + acyl carrier protein  (cytosol)
   Genes: 6666666.58932.peg.1485 and 6666666.58932.peg.1472

96. 1-octadec-7-enoyl-sn-glycerol 3-phosphate O-acyltransferase (n-C18:1), EC 2.3.1.51
   1-octadec-11-enoyl-sn-glycerol 3-phosphate + cis-octadec-11-enoyl-[acyl-carrier protein] (n-C18:1) -> acyl carrier protein + 1,2-dioctadec-11-enoyl-sn-glycerol 3-phosphate  (cytosol)
   Genes: 6666666.58932.peg.838

97. CDP-diacylglycerol synthetase (n-C18:1), EC 2.7.7.41
   CTP + H+ + 1,2-dioctadec-11-enoyl-sn-glycerol 3-phosphate -> CDP-1,2-dioctadec-11-enoylglycerol + Diphosphate  (cytosol)
   Genes: 6666666.58932.peg.123

98. Phosphatidylglycerol synthase (n-C18:1), EC 2.7.8.5
   CDP-1,2-dioctadec-11-enoylglycerol + Glycerol 3-phosphate -> CMP + H+ + Phosphatidylglycerophosphate (dioctadec-11-enoyl, n-C18:1)  (cytosol)
   Genes: 6666666.58932.peg.586

99. phosphatidylglycerol phosphate phosphatase (n-C18:1), EC 3.1.3.27
   H2O + Phosphatidylglycerophosphate (dioctadec-11-enoyl, n-C18:1) -> Phosphatidylglycerol (dioctadec-11-enoyl, n-C18:1) + phosphate  (cytosol)
   Genes: 6666666.58932.peg.989

100. Phospholipase A1 (phosphatidylglycerol, n-C18:1)
   H2O + Phosphatidylglycerol (dioctadec-11-enoyl, n-C18:1) -> 2-Acyl-sn-glycero-3-phosphoglycerol (n-C18:1) + H+ + octadecenoate (n-C18:1)  (cytosol)
   Genes: 6666666.58932.peg.127

101. Phospholipase A2 (phosphatidylglycerol, n-C18:1)
   H2O + Phosphatidylglycerol (dioctadec-11-enoyl, n-C18:1) -> 1-Acyl-sn-glycero-3-phosphoglycerol (n-C18:1) + H+ + octadecenoate (n-C18:1)  (cytosol)
   Genes: 6666666.58932.peg.127

102. Phosphatidylserine syntase (n-C18:1), EC 2.7.8.8
   CDP-1,2-dioctadec-11-enoylglycerol + L-serine -> CMP + H+ + phosphatidylserine (dioctadec-11-enoyl, n-C18:1)  (cytosol)
   Genes: 6666666.58932.peg.491

103. Phosphatidylserine decarboxylase (n-C18:1), EC 4.1.1.65
   H+ + phosphatidylserine (dioctadec-11-enoyl, n-C18:1) -> CO2 + phosphatidylethanolamine (dioctadec-11-enoyl, n-C18:1)  (cytosol)
   Genes: 6666666.58932.peg.1376

104. Phospholipase A1 (phosphatidylethanolamine, n-C18:1)
   H2O + phosphatidylethanolamine (dioctadec-11-enoyl, n-C18:1) -> 2-Acyl-sn-glycero-3-phosphoethanolamine (n-C18:1) + H+ + octadecenoate (n-C18:1)  (cytosol)
   Genes: 6666666.58932.peg.127

105. Phospholipase A2 (phosphatidylethanolamine, n-C18:1)
   H2O + phosphatidylethanolamine (dioctadec-11-enoyl, n-C18:1) -> 1-Acyl-sn-glycero-3-phosphoethanolamine (n-C18:1) + H+ + octadecenoate (n-C18:1)  (cytosol)
   Genes: 6666666.58932.peg.127

106. Phospholipase A1 (phosphatidate, n-C18:1)
   H2O + 1,2-dioctadec-11-enoyl-sn-glycerol 3-phosphate -> 2-octadec-11-enoyl-sn-glycerol 3-phosphate + octadecenoate (n-C18:1)  (cytosol)
   Genes: 6666666.58932.peg.127

107. Phospholipase A2 (phosphatidate, n-C18:1)
   H2O + 1,2-dioctadec-11-enoyl-sn-glycerol 3-phosphate -> 1-octadec-11-enoyl-sn-glycerol 3-phosphate + H+ + octadecenoate (n-C18:1)  (cytosol)
   Genes: 6666666.58932.peg.127

108. anteisopentadecanoyl-glycerol-3-phosphate O-acyltransferase
   fa4coa,Anteiso-C15:0 CoA Anteisopentadecanoyl-CoA + Glycerol 3-phosphate + H+ -> 1-anteisopentadecanoyl-sn-glycerol 3-phosphate (12-methyl-tetradecanoyl, anteiso-C15) + CoA  (cytosol)
   Genes: 6666666.58932.peg.1485 and 6666666.58932.peg.1472

109. anteisopentadecanoyl-1-acylglycerol-3-phosphate O-acyltransferase
   1-anteisopentadecanoyl-sn-glycerol 3-phosphate (12-methyl-tetradecanoyl, anteiso-C15) + fa4coa,Anteiso-C15:0 CoA Anteisopentadecanoyl-CoA -> CoA + H+ + 1,2-dianteisopentadecanoyl-sn-glycerol 3-phosphate (12-methyl-tetradecanoyl, anteiso-C15)  (cytosol)
   Genes: 6666666.58932.peg.838

110. anteisopentadecanoyl-phosphatidate cytidylyltransferase
   CTP + H+ + 1,2-dianteisopentadecanoyl-sn-glycerol 3-phosphate (12-methyl-tetradecanoyl, anteiso-C15) -> CDP-1,2-dianteisopentadecanoylglycerol (12-methyl-tetradecanoyl, anteiso-C15) + Diphosphate  (cytosol)
   Genes: 6666666.58932.peg.123

111. anteisopentadecanoyl-CDPdiacylglycerolsn-glycerol-3-phosphate 3-phosphatidyltransferase
   CDP-1,2-dianteisopentadecanoylglycerol (12-methyl-tetradecanoyl, anteiso-C15) + Glycerol 3-phosphate -> CMP + H+ + Phosphatidylglycerophosphate (12-methyl-tetradecanoyl, anteiso-C15)  (cytosol)
   Genes: 6666666.58932.peg.586

112. anteisopentadecanoyl-Phosphatidylglycerophosphate phosphohydrolase
   H2O + Phosphatidylglycerophosphate (12-methyl-tetradecanoyl, anteiso-C15) -> Phosphatidylglycerol (12-methyl-tetradecanoyl, anteiso-C15) + phosphate  (cytosol)
   Genes: 6666666.58932.peg.989

113. anteisopentadecanoyl-CDPdiacylglycerol-serine O-phosphatidyltransferase
   CDP-1,2-dianteisopentadecanoylglycerol (12-methyl-tetradecanoyl, anteiso-C15) + L-serine -> CMP + H+ + Phosphatidylserine (12-methyl-tetradecanoyl, anteiso-C15)  (cytosol)
   Genes: 6666666.58932.peg.491

114. anteisopentadecanoyl-phosphatidylserine decarboxylase
   H+ + Phosphatidylserine (12-methyl-tetradecanoyl, anteiso-C15) -> CO2 + Phosphatidylethanolamine (12-methyl-tetradecanoyl, anteiso-C15)  (cytosol)
   Genes: 6666666.58932.peg.1376

115. anteisoheptadecanoyl-glycerol-3-phosphate O-acyltransferase
   fa12coa,Anteiso-C17:0 CoA Anteisoheptadecanoyl-CoA + Glycerol 3-phosphate -> 1-anteisoheptadecanoyl-sn-glycerol 3-phosphate (14-methyl-hexadecanoyl, anteiso-C17) + CoA  (cytosol)
   Genes: 6666666.58932.peg.1485 and 6666666.58932.peg.1472

116. anteisoheptadecanoyl-1-acylglycerol-3-phosphate O-acyltransferase
   1-anteisoheptadecanoyl-sn-glycerol 3-phosphate (14-methyl-hexadecanoyl, anteiso-C17) + fa12coa,Anteiso-C17:0 CoA Anteisoheptadecanoyl-CoA -> CoA + 1,2-dianteisoheptadecanoyl-sn-glycerol 3-phosphate (14-methyl-hexadecanoyl, anteiso-C17)  (cytosol)
   Genes: 6666666.58932.peg.838

117. anteisoheptadecanoyl-phosphatidate cytidylyltransferase
   CTP + H+ + 1,2-dianteisoheptadecanoyl-sn-glycerol 3-phosphate (14-methyl-hexadecanoyl, anteiso-C17) -> CDP-1,2-dianteisoheptadecanoylglycerol (14-methyl-hexadecanoyl, anteiso-C17) + Diphosphate  (cytosol)
   Genes: 6666666.58932.peg.123

118. anteisoheptadecanoyl-CDPdiacylglycerolsn-glycerol-3-phosphate 3-phosphatidyltransferase
   CDP-1,2-dianteisoheptadecanoylglycerol (14-methyl-hexadecanoyl, anteiso-C17) + Glycerol 3-phosphate -> CMP + H+ + Phosphatidylglycerophosphate (14-methyl-hexadecanoyl, anteiso-C17)  (cytosol)
   Genes: 6666666.58932.peg.586

119. anteisoheptadecanoyl-Phosphatidylglycerophosphate phosphohydrolase
   H2O + Phosphatidylglycerophosphate (14-methyl-hexadecanoyl, anteiso-C17) -> Phosphatidylglycerol (14-methyl-hexadecanoyl, anteiso-C17) + phosphate  (cytosol)
   Genes: 6666666.58932.peg.989

120. anteisoheptadecanoyl-CDPdiacylglycerol-serine O-phosphatidyltransferase
   CDP-1,2-dianteisoheptadecanoylglycerol (14-methyl-hexadecanoyl, anteiso-C17) + L-serine -> CMP + H+ + Phosphatidylserine (14-methyl-hexadecanoyl, anteiso-C17)  (cytosol)
   Genes: 6666666.58932.peg.491

121. anteisoheptadecanoyl-phosphatidylserine decarboxylase
   H+ + Phosphatidylserine (14-methyl-hexadecanoyl, anteiso-C17) -> CO2 + Phosphatidylethanolamine (14-methyl-hexadecanoyl, anteiso-C17)  (cytosol)
   Genes: 6666666.58932.peg.1376

122. isotetradecanoyl-glycerol-3-phosphate O-acyltransferase
   Glycerol 3-phosphate + H+ + fa1coa,Iso-C14:0 CoA Isotetradecanoyl-CoA -> 1-isotetradecanoyl-sn-glycerol 3-phosphate (12-methyl-tridecanoyl, iso-C14) + CoA  (cytosol)
   Genes: 6666666.58932.peg.1485 and 6666666.58932.peg.1472

123. isotetradecanoyl-1-acylglycerol-3-phosphate O-acyltransferase
   1-isotetradecanoyl-sn-glycerol 3-phosphate (12-methyl-tridecanoyl, iso-C14) + fa1coa,Iso-C14:0 CoA Isotetradecanoyl-CoA -> CoA + H+ + 1,2-diisotetradecanoyl-sn-glycerol 3-phosphate (12-methyl-tridecanoyl, iso-C14)  (cytosol)
   Genes: 6666666.58932.peg.838

124. isotetradecanoyl-phosphatidate cytidylyltransferase
   CTP + H+ + 1,2-diisotetradecanoyl-sn-glycerol 3-phosphate (12-methyl-tridecanoyl, iso-C14) -> CDP-1,2-diisotetradecanoylglycerol (12-methyl-tridecanoyl, iso-C14) + Diphosphate  (cytosol)
   Genes: 6666666.58932.peg.123

125. isotetradecanoyl-CDPdiacylglycerolsn-glycerol-3-phosphate 3-phosphatidyltransferase
   CDP-1,2-diisotetradecanoylglycerol (12-methyl-tridecanoyl, iso-C14) + Glycerol 3-phosphate -> CMP + H+ + Phosphatidylglycerophosphate (12-methyltridecanoyl, iso-C14)  (cytosol)
   Genes: 6666666.58932.peg.586

126. isotetradecanoyl-Phosphatidylglycerophosphate phosphohydrolase
   H2O + Phosphatidylglycerophosphate (12-methyltridecanoyl, iso-C14) -> Phosphatidylglycerol (12-methyltridecanoyl, iso-C14) + phosphate  (cytosol)
   Genes: 6666666.58932.peg.989

127. isotetradecanoyl-CDPdiacylglycerol-serine O-phosphatidyltransferase
   CDP-1,2-diisotetradecanoylglycerol (12-methyl-tridecanoyl, iso-C14) + L-serine -> CMP + H+ + Phosphatidylserine (12-methyl-tridecanoyl, iso-C14)  (cytosol)
   Genes: 6666666.58932.peg.491

128. isotetradecanoyl-phosphatidylserine decarboxylase
   H+ + Phosphatidylserine (12-methyl-tridecanoyl, iso-C14) -> CO2 + Phosphatidylethanolamine (12-methyl-tridecanoyl, iso-C14)  (cytosol)
   Genes: 6666666.58932.peg.1376

129. isopentadecanoyl-glycerol-3-phosphate O-acyltransferase
   Glycerol 3-phosphate + H+ + fa3coa,Iso-C15:0 CoA Isopentadecanoyl-CoA -> 1-isopentadecanoyl-sn-glycerol 3-phosphate (13-methyl-tetradecanoyl, iso-C15) + CoA  (cytosol)
   Genes: 6666666.58932.peg.1485 and 6666666.58932.peg.1472

130. isopentadecanoyl-1-acylglycerol-3-phosphate O-acyltransferase
   1-isopentadecanoyl-sn-glycerol 3-phosphate (13-methyl-tetradecanoyl, iso-C15) + fa3coa,Iso-C15:0 CoA Isopentadecanoyl-CoA -> CoA + H+ + 1,2-diisopentadecanoyl-sn-glycerol 3-phosphate (13-methyl-tetradecanoyl, iso-C15)  (cytosol)
   Genes: 6666666.58932.peg.838

131. isopentadecanoyl-phosphatidate cytidylyltransferase
   CTP + H+ + 1,2-diisopentadecanoyl-sn-glycerol 3-phosphate (13-methyl-tetradecanoyl, iso-C15) -> CDP-1,2-diisopentadecanoylglycerol (13-methyl-tetradecanoyl, iso-C15) + Diphosphate  (cytosol)
   Genes: 6666666.58932.peg.123

132. isopentadecanoyl-CDPdiacylglycerolsn-glycerol-3-phosphate 3-phosphatidyltransferase
   CDP-1,2-diisopentadecanoylglycerol (13-methyl-tetradecanoyl, iso-C15) + Glycerol 3-phosphate -> CMP + H+ + Phosphatidylglycerophosphate (13-methyltetradecanoyl, iso-C15)  (cytosol)
   Genes: 6666666.58932.peg.586

133. isopentadecanoyl-Phosphatidylglycerophosphate phosphohydrolase
   H2O + Phosphatidylglycerophosphate (13-methyltetradecanoyl, iso-C15) -> Phosphatidylglycerol (13-methyltetradecanoyl, iso-C15) + phosphate  (cytosol)
   Genes: 6666666.58932.peg.989

134. isopentadecanoyl-CDPdiacylglycerol-serine O-phosphatidyltransferase
   CDP-1,2-diisopentadecanoylglycerol (13-methyl-tetradecanoyl, iso-C15) + L-serine -> CMP + H+ + Phosphatidylserine (13-methyl-tetradecanoyl, iso-C15)  (cytosol)
   Genes: 6666666.58932.peg.491

135. isopentadecanoyl-phosphatidylserine decarboxylase
   H+ + Phosphatidylserine (13-methyl-tetradecanoyl, iso-C15) -> CO2 + Phosphatidylethanolamine (13-methyl-tetradecanoyl, iso-C15)  (cytosol)
   Genes: 6666666.58932.peg.1376

136. isohexadecanoyl-glycerol-3-phosphate O-acyltransferase
   Glycerol 3-phosphate + H+ + fa6coa,Iso-C16:0 CoA Isohexadecanoyl-CoA -> 1-isohexadecanoyl-sn-glycerol 3-phosphate (14-methyl-pentadecanoyl, iso-C16) + CoA  (cytosol)
   Genes: 6666666.58932.peg.1485 and 6666666.58932.peg.1472

137. isohexadecanoyl-1-acylglycerol-3-phosphate O-acyltransferase
   1-isohexadecanoyl-sn-glycerol 3-phosphate (14-methyl-pentadecanoyl, iso-C16) + fa6coa,Iso-C16:0 CoA Isohexadecanoyl-CoA -> CoA + H+ + 1,2-diisohexadecanoyl-sn-glycerol 3-phosphate (14-methyl-pentadecanoyl, iso-C16)  (cytosol)
   Genes: 6666666.58932.peg.838

138. isohexadecanoyl-phosphatidate cytidylyltransferase
   CTP + H+ + 1,2-diisohexadecanoyl-sn-glycerol 3-phosphate (14-methyl-pentadecanoyl, iso-C16) -> CDP-1,2-diisohexadecanoylglycerol (14-methyl-pentadecanoyl, iso-C16) + Diphosphate  (cytosol)
   Genes: 6666666.58932.peg.123

139. isohexadecanoyl-CDPdiacylglycerolsn-glycerol-3-phosphate 3-phosphatidyltransferase
   CDP-1,2-diisohexadecanoylglycerol (14-methyl-pentadecanoyl, iso-C16) + Glycerol 3-phosphate -> CMP + H+ + Phosphatidylglycerophosphate (14-methylpentadecanoyl, iso-C16)  (cytosol)
   Genes: 6666666.58932.peg.586

140. isohexadecanoyl-Phosphatidylglycerophosphate phosphohydrolase
   H2O + Phosphatidylglycerophosphate (14-methylpentadecanoyl, iso-C16) -> Phosphatidylglycerol (14-methylpentadecanoyl, iso-C16) + phosphate  (cytosol)
   Genes: 6666666.58932.peg.989

141. isohexadecanoyl-CDPdiacylglycerol-serine O-phosphatidyltransferase
   CDP-1,2-diisohexadecanoylglycerol (14-methyl-pentadecanoyl, iso-C16) + L-serine -> CMP + H+ + Phosphatidylserine (14-methyl-pentadecanoyl, iso-C16)  (cytosol)
   Genes: 6666666.58932.peg.491

142. isohexadecanoyl-phosphatidylserine decarboxylase
   H+ + Phosphatidylserine (14-methyl-pentadecanoyl, iso-C16) -> CO2 + Phosphatidylethanolamine (14-methyl-pentadecanoyl, iso-C16)  (cytosol)
   Genes: 6666666.58932.peg.1376

143. isoheptadecanoyl-glycerol-3-phosphate O-acyltransferase
   Glycerol 3-phosphate + fa11coa, Iso-C17:0 CoA Isoheptadecanoyl-CoA -> 1-isoheptadecanoyl-sn-glycerol 3-phosphate (15-methyl-hexadecanoyl, iso-C17) + CoA  (cytosol)
   Genes: 6666666.58932.peg.1485 and 6666666.58932.peg.1472

144. isoheptadecanoyl-1-acylglycerol-3-phosphate O-acyltransferase
   1-isoheptadecanoyl-sn-glycerol 3-phosphate (15-methyl-hexadecanoyl, iso-C17) + fa11coa, Iso-C17:0 CoA Isoheptadecanoyl-CoA -> CoA + 1,2-diisoheptadecanoyl-sn-glycerol 3-phosphate (15-methyl-hexadecanoyl, iso-C17)  (cytosol)
   Genes: 6666666.58932.peg.838

145. isoheptadecanoyl-phosphatidate cytidylyltransferase
   CTP + H+ + 1,2-diisoheptadecanoyl-sn-glycerol 3-phosphate (15-methyl-hexadecanoyl, iso-C17) -> CDP-1,2-diisoheptadecanoylglycerol (15-methyl-hexadecanoyl, iso-C17) + Diphosphate  (cytosol)
   Genes: 6666666.58932.peg.123

146. isoheptadecanoyl-CDPdiacylglycerolsn-glycerol-3-phosphate 3-phosphatidyltransferase
   CDP-1,2-diisoheptadecanoylglycerol (15-methyl-hexadecanoyl, iso-C17) + Glycerol 3-phosphate -> CMP + H+ + Phosphatidylglycerophosphate (15-methyl-hexadecanoyl, iso-C17)  (cytosol)
   Genes: 6666666.58932.peg.586

147. isoheptadecanoyl-Phosphatidylglycerophosphate phosphohydrolase
   H2O + Phosphatidylglycerophosphate (15-methyl-hexadecanoyl, iso-C17) -> Phosphatidylglycerol (15-methyl-hexadecanoyl, iso-C17) + phosphate  (cytosol)
   Genes: 6666666.58932.peg.989

148. isoheptadecanoyl-CDPdiacylglycerol-serine O-phosphatidyltransferase
   CDP-1,2-diisoheptadecanoylglycerol (15-methyl-hexadecanoyl, iso-C17) + L-serine -> CMP + H+ + Phosphatidylserine (15-methyl-hexadecanoyl, iso-C17)  (cytosol)
   Genes: 6666666.58932.peg.491

149. isoheptadecanoyl-phosphatidylserine decarboxylase
   H+ + Phosphatidylserine (15-methyl-hexadecanoyl, iso-C17) -> CO2 + Phosphatidylethanolamine (15-methyl-hexadecanoyl, iso-C17)  (cytosol)
   Genes: 6666666.58932.peg.1376

150. Glycerol-3-Phosphate Dehydrogenase (NAD), EC 1.1.1.8, 1.1.1.94
   Glycerol 3-phosphate + NAD+ <-> Dihydroxyacetone phosphate + H+ + NADH  (cytosol)
   Genes: 6666666.58932.peg.938

151. Alkaline Phosphatase, EC 3.1.3, 3.1.3.1, 3.1.3.2
   Dihydroxyacetone phosphate + H2O -> glycerone + phosphate  (cytosol)
   Genes: 6666666.58932.peg.227 or 6666666.58932.peg.1427

152. glycerol-3-phosphate dehydrogenase (NADP), EC 1.1.1.94
   Glycerol 3-phosphate + NADP+ <-> Dihydroxyacetone phosphate + H+ + NADPH  (cytosol)
   Genes: 6666666.58932.peg.938

153. Phospholipase A1 (phosphatidylglycerol, n-C18:0)
   H2O + Phosphatidylglycerol (dioctadecanoyl, n-C18:0) -> 2-Acyl-sn-glycero-3-phosphoglycerol (n-C18:0) + H+ + octadecanoate (n-C18:0)  (cytosol)
   Genes: 6666666.58932.peg.127

154. Phospholipase A2 (phosphatidylglycerol, n-C18:0)
   H2O + Phosphatidylglycerol (dioctadecanoyl, n-C18:0) -> 1-Acyl-sn-glycero-3-phosphoglycerol (n-C18:0) + H+ + octadecanoate (n-C18:0)  (cytosol)
   Genes: 6666666.58932.peg.127

155. Phosphatidylserine syntase (n-C18:0), EC 2.7.8.8
   CDP-1,2-dioctadecanoylglycerol + L-serine -> CMP + H+ + phosphatidylserine (dioctadecanoyl, n-C18:0)  (cytosol)
   Genes: 6666666.58932.peg.491

156. Phosphatidylserine decarboxylase (n-C18:0), EC 4.1.1.65
   H+ + phosphatidylserine (dioctadecanoyl, n-C18:0) -> CO2 + phosphatidylethanolamine (dioctadecanoyl, n-C18:0)  (cytosol)
   Genes: 6666666.58932.peg.1376

157. diacylglycerol kinase (n-C12:0)
   1,2-Diacyl-sn-glycerol (didodecanoyl, n-C12:0) + ATP -> ADP + H+ + 1,2-didodecanoyl-sn-glycerol 3-phosphate  (cytosol)
   Genes: 6666666.58932.peg.615

158. diacylglycerol kinase (n-C14:0)
   1,2-Diacyl-sn-glycerol (ditetradecanoyl, n-C14:0) + ATP -> ADP + H+ + 1,2-ditetradecanoyl-sn-glycerol 3-phosphate  (cytosol)
   Genes: 6666666.58932.peg.615

159. diacylglycerol kinase (n-C14:1)
   1,2-Diacyl-sn-glycerol (ditetradec-7-enoyl, n-C14:1) + ATP -> ADP + H+ + 1,2-ditetradec-7-enoyl-sn-glycerol 3-phosphate  (cytosol)
   Genes: 6666666.58932.peg.615

160. diacylglycerol kinase (n-C16:0), EC 2.7.1.107
   1,2-Diacyl-sn-glycerol (dihexadecanoyl, n-C16:0) + ATP -> ADP + H+ + 1,2-dihexadecanoyl-sn-glycerol 3-phosphate  (cytosol)
   Genes: 6666666.58932.peg.615

161. diacylglycerol kinase (n-C16:1)
   1,2-Diacyl-sn-glycerol (dihexadec-9-enoyl, n-C16:1) + ATP -> ADP + H+ + 1,2-dihexadec-9-enoyl-sn-glycerol 3-phosphate  (cytosol)
   Genes: 6666666.58932.peg.615

162. diacylglycerol kinase (n-C18:0)
   1,2-Diacyl-sn-glycerol (dioctadecanoyl, n-C18:0) + ATP -> ADP + H+ + 1,2-dioctadecanoyl-sn-glycerol 3-phosphate  (cytosol)
   Genes: 6666666.58932.peg.615

163. diacylglycerol kinase (n-C18:1)
   1,2-Diacyl-sn-glycerol (dioctadec-11-enoyl, n-C18:1) + ATP -> ADP + H+ + 1,2-dioctadec-11-enoyl-sn-glycerol 3-phosphate  (cytosol)
   Genes: 6666666.58932.peg.615

164. anteisoheptadecanoyl-Diacylglycerol kinase
   1,2-Dianteisoheptadecanoyl-sn-glycerol + ATP -> ADP + H+ + 1,2-dianteisoheptadecanoyl-sn-glycerol 3-phosphate (14-methyl-hexadecanoyl, anteiso-C17)  (cytosol)
   Genes: 6666666.58932.peg.615

165. anteisopentadecanoyl-Diacylglycerol kinase
   1,2-Dianteisopentadecanoyl-sn-glycerol + ATP -> ADP + H+ + 1,2-dianteisopentadecanoyl-sn-glycerol 3-phosphate (12-methyl-tetradecanoyl, anteiso-C15)  (cytosol)
   Genes: 6666666.58932.peg.615

166. isoheptadecanoyl-Diacylglycerol kinase
   1,2-Diisoheptadecanoyl-sn-glycerol + ATP -> ADP + H+ + 1,2-diisoheptadecanoyl-sn-glycerol 3-phosphate (15-methyl-hexadecanoyl, iso-C17)  (cytosol)
   Genes: 6666666.58932.peg.615

167. isohexadecanoyl-Diacylglycerol kinase
   1,2-Diisohexadecanoyl-sn-glycerol + ATP -> ADP + H+ + 1,2-diisohexadecanoyl-sn-glycerol 3-phosphate (14-methyl-pentadecanoyl, iso-C16)  (cytosol)
   Genes: 6666666.58932.peg.615

168. isopentadecanoyl-Diacylglycerol kinase
   1,2-Diisopentadecanoyl-sn-glycerol + ATP -> ADP + H+ + 1,2-diisopentadecanoyl-sn-glycerol 3-phosphate (13-methyl-tetradecanoyl, iso-C15)  (cytosol)
   Genes: 6666666.58932.peg.615

169. isotetradecanoyl-Diacylglycerol kinase
   1,2-Diisotetradecanoyl-sn-glycerol + ATP -> ADP + H+ + 1,2-diisotetradecanoyl-sn-glycerol 3-phosphate (12-methyl-tridecanoyl, iso-C14)  (cytosol)
   Genes: 6666666.58932.peg.615

Subsystem: Glycerophospholipid metabolism